AGORA2 Staphylococcus aureus subsp aureus NCTC 8325: Glutathione metabolism
Organism: Staphylococcus aureus subsp aureus NCTC 8325
6 reactions and 4 genes.

1. (5-Glutamyl)-peptide:amino-acid 5-glutamyltransferase (5GLUP5T1), EC 2.3.2.2
   L-3-Cyanoalanine + L-glutamate + H+ <=> gamma-Glutamyl-beta-cyanoalanine + H2O  (cytosol)
   Genes: SAOUHSC_00171

2. (5-Glutamyl)-peptide:amino-acid 5-glutamyltransferase (5GLUP5T2), EC 2.3.2.2
   L-3-Cyanoalanine + L-glutamate + 2 H+ => gamma-Glutamyl-3-aminopropiononitrile + CO2 + H2O  (cytosol)
   Genes: SAOUHSC_00171

3. Alanyl Aminopeptidase (Cys-Gly) (AMPTASECG), EC 3.4.11.1, 3.4.11.2, 3.4.11.23, 3.4.13.-, 3.4.13.18
   L-cysteinylglycine + H2O => L-cysteine + Glycine  (cytosol)
   Genes: SAOUHSC_02102 or SAOUHSC_00879 or SAOUHSC_01626

4. Gamma-Glutamylcysteine Synthetase (GLUCYS), EC 6.3.2.2
   ATP + L-cysteine + L-glutamate => ADP + gamma-L-Glutamyl-L-cysteine + H+ + phosphate  (cytosol)

5. Glutathione Synthetase (GTHS), EC 6.3.2.3
   ATP + gamma-L-Glutamyl-L-cysteine + Glycine => ADP + Reduced glutathione + H+ + phosphate  (cytosol)

6. Gamma-glutamyltransferase (GGTA), EC 2.3.2.2
   L-cysteinylglycine + L-glutamate => Reduced glutathione + H2O  (cytosol)
   Genes: SAOUHSC_00171